# Cardiolipin Biosynthesis CL(20:3(11Z,14Z,17Z)/22:6(4Z,7Z,10Z,13Z,16Z,19Z)/20:3(11Z,14Z,17Z)/20:4(5Z,8Z,11Z,14Z)) (SMP0256347)

Organism: Homo sapiens
Category: Metabolite Pathway / Metabolic

## Description
Cardiolipin (CL) is an important component of the inner mitochondrial membrane where it constitutes about 20% of the total lipid composition. It is essential for the optimal function of numerous enzymes that are involved in mitochondrial energy metabolism (Wikipedia). Cardiolipin biosynthesis occurs mainly in the mitochondria, but there also exists an alternative synthesis route for CDP-diacylglycerol that takes place in the endoplasmic reticulum. This second route may supplement this pathway. All membrane-localized enzymes are coloured dark green in the image. First, dihydroxyacetone phosphate (or glycerone phosphate) from glycolysis is used by the cytosolic enzyme glycerol-3-phosphate dehydrogenase [NAD(+)] to synthesize sn-glycerol 3-phosphate. Second, the mitochondrial outer membrane enzyme glycerol-3-phosphate acyltransferase esterifies an acyl-group to the sn-1 position of sn-glycerol 3-phosphate to form 1-acyl-sn-glycerol 3-phosphate (lysophosphatidic acid or LPA). Third, the enzyme 1-acyl-sn-glycerol-3-phosphate acyltransferase converts LPA into phosphatidic acid (PA or 1,2-diacyl-sn-glycerol 3-phosphate) by esterifying an acyl-group to the sn-2 position of the glycerol backbone. PA is then transferred to the inner mitochondrial membrane to continue cardiolipin synthesis. Fourth, magnesium-dependent phosphatidate cytidylyltransferase catalyzes the conversion of PA into CDP-diacylglycerol. Fifth, CDP-diacylglycerol--glycerol-3-phosphate 3-phosphatidyltransferase synthesizes phosphatidylglycerophosphate (PGP). Sixth, phosphatidylglycerophosphatase and protein-tyrosine phosphatase dephosphorylates PGP to form phosphatidylglycerol (PG). Last, cardiolipin synthase catalyzes the synthesis of cardiolipin by transferring a phosphatidyl group from a second CDP-diacylglycerol to PG. It requires a divalent metal cation cofactor.

## Reactions among these elements
1. Dihydroxyacetone phosphate + NADH => Glycerol 3-phosphate + NAD; catalysed by Glycerol-3-phosphate dehydrogenase [NAD(+)], cytoplasmic (GPD1)

## Proteins
Glycerol-3-phosphate dehydrogenase [NAD(+)], cytoplasmic (GPD1, P21695); 1-Acyl-sn-glycerol-3-phosphate acyltransferase epsilon (AGPAT5, Q9NUQ2); Phosphatidate cytidylyltransferase 2 (CDS2, O95674); CDP-diacylglycerol--glycerol-3-phosphate 3-phosphatidyltransferase, mitochondrial (PGS1, Q32NB8); Phosphatidylglycerophosphatase and protein-tyrosine phosphatase 1 (PTPMT1, Q8WUK0); Cardiolipin synthase (CRLS1, Q9UJA2); Glycerol-3-phosphate acyltransferase

## Genes in the diagram
GPAM

## Metabolites
Coenzyme A; Cytidine monophosphate; Cytidine triphosphate; Dihydroxyacetone phosphate; Docosahexaenoyl-CoA; Eicosatrienoyl-CoA; Glycerol 3-phosphate; Hydrogen Ion; NAD; NADH; PG(16:0/16:0); Phosphate; Pyrophosphate; Water

## References
PMID 16678169, PMID 21173190, PMID 22409430, PMID 18238778, PMID 16460752, PMID 24549054, PMID 7772607, PMID 14702039, PMID 17974005